One subsystem of 553201.3 (emmamglass/ProbioticsAndWomensHealth), a genome-scale metabolic model of Rothia mucilaginosa ATCC 25296: 4 reactions and 6 genes.
The model file names no subsystems; reactions are grouped by the subsystem or pathway that their identifiers have in BiGG, VMH, KEGG or MetaCyc, so a group may be only a fragment of its pathway.
Gene identifiers with a prefix, such as rmu:RMDY18_13480, appear to be sequence matches in KEGG and can belong to other species.

- UDP-MurNAc + ATP + L-Alanine → UDP-N-acetylmuramoyl-L-alanine + ADP + Phosphate + H+ in the cytosol. UDP-N-acetylmuramate:L-alanine ligase (ADP-forming) (EC 6.3.2.8), encoded by rmu:RMDY18_13480 or ndk:I601_2734.
- UDP-N-acetylmuramoyl-L-alanine + ATP + D-Glutamate → UDP-N-acetylmuramoyl-L-alanyl-D-glutamate + ADP + Phosphate + H+ in the cytosol. UDP-N-acetylmuramoyl-L-alanine:D-glutamate ligase(ADP-forming) (EC 6.3.2.9), encoded by rmu:RMDY18_13510 or iod:EJO50_15065.
- D-Glutamine + H2O → D-Glutamate + NH3 in the cytosol. D-Glutamine amidohydrolase (EC 3.5.1.2, 3.5.1.35, 3.5.1.38), encoded by rmu:RMDY18_09070.
- L-Glutamate ⇌ D-Glutamate in the cytosol. Glutamate Racemase (EC 5.1.1.3), encoded by rmu:RMDY18_12660.

Subsystem: D-Glutamine and D-glutamate metabolism